Biosynthesis of secondary metabolites - Alnus glutinosa (common alder) (part 5 of 5)
KEGG pathway aglu01110
Organism: Alnus glutinosa (common alder) (Eukaryotes > Plants > Eudicots > Birch family)
Derived from the reference map by orthology, which does not show that the pathway is active here.

## Further reactions
* O-Phospho-L-homoserine <=> L-Cystathionine. O-Phospho-L-homoserine + L-Cysteine <=> L-Cystathionine + Orthophosphate (R13363, EC 2.5.1.160). Catalysed by plant cystathionine gamma-synthase: 133859680.
* L-Threonine <=> Glycine. L-Threonine <=> Glycine + Acetaldehyde (R00751, EC 4.1.2.48). Catalysed by threonine aldolase: 133851365.
* L-Threonine <=> 2-Oxobutanoate. L-Threonine <=> 2-Oxobutanoate + Ammonia (R00996, EC 4.3.1.19). Catalysed by threonine dehydratase: 133872876, 133878145.
* Daidzein <=> 2'-Hydroxydaidzein. Daidzein + [Reduced NADPH---hemoprotein reductase] + Oxygen <=> 2'-Hydroxydaidzein + [Oxidized NADPH---hemoprotein reductase] + H2O (R06606, EC 1.14.14.90). Catalysed by isoflavone/4'-methoxyisoflavone 2'-hydroxylase: 133866031, 133872991, 133873752.
* Pseudobaptigenin <=> 2',7-Dihydroxy-4',5'-methylenedioxyisoflavone. Pseudobaptigenin + [Reduced NADPH---hemoprotein reductase] + Oxygen <=> 2',7-Dihydroxy-4',5'-methylenedioxyisoflavone + [Oxidized NADPH---hemoprotein reductase] + H2O (R07746, EC 1.14.14.90). Catalysed by isoflavone/4'-methoxyisoflavone 2'-hydroxylase: 133866031, 133872991, 133873752.
* Abscisate <=> 8'-Hydroxyabscisate. Abscisate + [Reduced NADPH---hemoprotein reductase] + Oxygen <=> 8'-Hydroxyabscisate + [Oxidized NADPH---hemoprotein reductase] + H2O (R07202, EC 1.14.14.137). Catalysed by (+)-abscisic acid 8'-hydroxylase: 133854258, 133866698, 133877113, 133882201.
* Abscisate <=> Abscisic acid glucose ester. Abscisate + UDP-glucose <=> Abscisic acid glucose ester + UDP (R07575, EC 2.4.1.263). Catalysed by abscisate beta-glucosyltransferase: 133882071, 133882436.
* dTDP-L-rhamnose <=> dTDP-4-oxo-6-deoxy-D-glucose. dTDP-L-rhamnose + NADP+ <=> dTDP-4-oxo-6-deoxy-D-glucose + NADPH + H+ (R08935, EC 1.1.1.-). Catalysed by 3,5-epimerase/4-reductase: 133854272.
* (6E)-8-Hydroxygeraniol <=> (6E)-8-Oxogeranial. (6E)-8-Hydroxygeraniol + 2 NADP+ <=> (6E)-8-Oxogeranial + 2 NADPH + 2 H+ (R08499, EC 1.1.1.324). Catalysed by 8-hydroxygeraniol dehydrogenase: 133851088, 133851089, 133851386, 133851435, 133851799, 133851821, 133852453, 133852454, 133852695, 133852701, 133873062, 133875313, 133875491.
* Geranyl diphosphate <=> all-trans-Nonaprenyl diphosphate. Geranyl diphosphate + 7 Isopentenyl diphosphate <=> all-trans-Nonaprenyl diphosphate + 7 Diphosphate (R09250, EC 2.5.1.84). Catalysed by all-trans-nonaprenyl-diphosphate synthase: 133875754.
* delta-Carotene <=> epsilon-Carotene (R07840, EC 5.5.1.18). Catalysed by lycopene epsilon-cyclase: 133857523.
* beta-Carotene <=> 9-cis-beta-Carotene (R10282, EC 5.2.1.14). Catalysed by beta-carotene isomerase: 133857696.
* 9-cis-beta-Carotene <=> 9-cis-10'-Apo-beta-carotenal. 9-cis-beta-Carotene + Oxygen <=> 9-cis-10'-Apo-beta-carotenal + beta-Ionone (R10557, EC 1.13.11.68). Catalysed by 9-cis-beta-carotene 9',10'-cleaving dioxygenase: 133880271.
* 9-cis-10'-Apo-beta-carotenal <=> Carlactone. 9-cis-10'-Apo-beta-carotenal + 2 Oxygen <=> Carlactone + (2E,4E,6E)-7-Hydroxy-4-methylhepta-2,4,6-trienal (R10558, EC 1.13.11.69). Catalysed by carlactone synthase / all-trans-10'-apo-beta-carotenal 13,14-cleaving dioxygenase: 133870186.
* Links Echinenone and 3'-Hydroxyechinenone. Echinenone + 2 Reduced ferredoxin + H+ + Oxygen <=> 3'-Hydroxyechinenone + 2 Oxidized ferredoxin + H2O (R07561, EC 1.14.15.24). Catalysed by beta-carotene 3-hydroxylase: 133854482, 133858293.
* Links 3'-Hydroxyechinenone and Adonixanthin. 3'-Hydroxyechinenone + 2 Reduced ferredoxin + H+ + Oxygen <=> Adonixanthin + 2 Oxidized ferredoxin + H2O (R07569, EC 1.14.15.24). Catalysed by beta-carotene 3-hydroxylase: 133854482, 133858293.
* Echinenone <=> 3-Hydroxyechinenone. Echinenone + 2 Reduced ferredoxin + H+ + Oxygen <=> 3-Hydroxyechinenone + 2 Oxidized ferredoxin + H2O (R07562, EC 1.14.15.24). Catalysed by beta-carotene 3-hydroxylase: 133854482, 133858293.
* 3-Hydroxyechinenone <=> Adonixanthin. 3-Hydroxyechinenone + 2 Reduced ferredoxin + H+ + Oxygen <=> Adonixanthin + 2 Oxidized ferredoxin + H2O (R07570, EC 1.14.15.24). Catalysed by beta-carotene 3-hydroxylase: 133854482, 133858293.
* Violaxanthin <=> Capsorubin (R07320, EC 5.3.99.8). Catalysed by capsanthin/capsorubin synthase: 133877980.
* Antheraxanthin <=> Capsanthin (R07321, EC 5.3.99.8). Catalysed by capsanthin/capsorubin synthase: 133877980.
* Dihydrokaempferol <=> Taxifolin. Dihydrokaempferol + [Reduced NADPH---hemoprotein reductase] + Oxygen <=> Taxifolin + [Oxidized NADPH---hemoprotein reductase] + H2O (R03124, EC 1.14.14.81, 1.14.14.82). Catalysed by flavonoid 3'-monooxygenase: 133875135; flavonoid 3',5'-hydroxylase: 133878371.
* Dihydrokaempferol <=> Kaempferol. Dihydrokaempferol + 2-Oxoglutarate + Oxygen <=> Kaempferol + Succinate + CO2 + H2O (R03126, EC 1.14.20.6). Catalysed by flavonol synthase: 133851676, 133852540, 133858023.
* Kaempferol <=> Quercetin. Kaempferol + [Reduced NADPH---hemoprotein reductase] + Oxygen <=> Quercetin + [Oxidized NADPH---hemoprotein reductase] + H2O (R06538, EC 1.14.14.81, 1.14.14.82). Catalysed by flavonoid 3'-monooxygenase: 133875135; flavonoid 3',5'-hydroxylase: 133878371.
* Kaempferol 3-O-glucoside <=> Kaempferol 3-O-beta-D-glucosyl-(1->2)-beta-D-glucoside. Kaempferol 3-O-glucoside + UDP-glucose <=> Kaempferol 3-O-beta-D-glucosyl-(1->2)-beta-D-glucoside + UDP (R06804, EC 2.4.1.239). Catalysed by flavonol-3-O-glucoside/galactoside glucosyltransferase: 133860277, 133861035, 133861483, 133867670, 133869709.
* Kaempferol-3-O-galactoside <=> Kaempferol 3-O-beta-D-glucosylgalactoside. Kaempferol-3-O-galactoside + UDP-glucose <=> Kaempferol 3-O-beta-D-glucosylgalactoside + UDP (R08128, EC 2.4.1.-). Catalysed by flavonol-3-O-glucoside/galactoside glucosyltransferase: 133860277, 133861035, 133861483, 133867670, 133869709.
* cis-3,4-Leucopelargonidin <=> Dihydrokaempferol. cis-3,4-Leucopelargonidin + 2-Oxoglutarate + Oxygen <=> Dihydrokaempferol + Succinate + CO2 + H2O (R06540, EC 1.14.20.4). Catalysed by anthocyanidin synthase: 133854322.
* cis-3,4-Leucopelargonidin <=> Afzelechin. cis-3,4-Leucopelargonidin + NADPH + H+ <=> Afzelechin + NADP+ + H2O (R06615, EC 1.17.1.3). Catalysed by leucoanthocyanidin reductase: 133865496, 133866636.
* Fe-coproporphyrin III <=> Coproporphyrin III. Fe-coproporphyrin III + 2 H+ <=> Coproporphyrin III + Fe2+ (R11329, EC 4.99.1.9). Catalysed by protoporphyrin/coproporphyrin ferrochelatase: 133857820, 133865970.
* Aminofructose 6-phosphate <=> Iminoerythrose 4-phosphate. Aminofructose 6-phosphate + D-Ribose 5-phosphate <=> Iminoerythrose 4-phosphate + Sedoheptulose 7-phosphate (R06590, EC 2.2.1.1). Catalysed by transketolase: 133862336.
* Cadaverine <=> 5-Aminopentanal. Cadaverine + H2O + Oxygen <=> 5-Aminopentanal + Ammonia + Hydrogen peroxide (R06740, EC 1.4.3.21). Catalysed by primary-amine oxidase: 133855052, 133860379, 133866108, 133874768, 133882417, 133882434, 133882452.
* AMP <=> ADP. ADP + H2O <=> AMP + Orthophosphate (R00122, EC 3.6.1.5). Catalysed by apyrase: 133868568, 133877528; apyrase: 133872867.
* AMP <=> ADP. ATP + AMP <=> 2 ADP (R00127, EC 2.7.4.3). Catalysed by adenylate kinase: 133860961, 133862303, 133864954, 133866675, 133871846, 133872223, 133874482, 133874965; adenylate kinase: 133872721, 133874261, 133874263.
* AMP <=> IMP. AMP + H2O <=> IMP + Ammonia (R00181, EC 3.5.4.6). Catalysed by AMP deaminase: 133867775, 133872718.
* IMP <=> 1-(5'-Phosphoribosyl)-5-formamido-4-imidazolecarboxamide. IMP + H2O <=> 1-(5'-Phosphoribosyl)-5-formamido-4-imidazolecarboxamide (R01127, EC 3.5.4.10). Catalysed by phosphoribosylaminoimidazolecarboxamide formyltransferase / IMP cyclohydrolase: 133868782.
* IMP <=> Xanthosine 5'-phosphate. IMP + NAD+ + H2O <=> Xanthosine 5'-phosphate + NADH + H+ (R01130, EC 1.1.1.205). Catalysed by IMP dehydrogenase: 133874901.
* Xanthosine 5'-phosphate <=> Xanthine. Xanthosine 5'-phosphate + Diphosphate <=> Xanthine + 5-Phospho-alpha-D-ribose 1-diphosphate (R02142, EC 2.4.2.8). Catalysed by hypoxanthine phosphoribosyltransferase: 133866788.
* Xanthosine 5'-phosphate <=> Xanthosine. Xanthosine 5'-phosphate + H2O <=> Xanthosine + Orthophosphate (R02719, EC 3.1.3.5). Catalysed by 5'/3'-nucleotidase: 133857017, 133863987, 133882461.
* L-Asparagine <=> L-Aspartate. L-Asparagine + H2O <=> L-Aspartate + Ammonia (R00485, EC 3.5.1.1). Catalysed by L-asparaginase / beta-aspartyl-peptidase: 133866187, 133866533, 133866966.
* Sulfate <=> Adenylyl sulfate. ATP + Sulfate <=> Diphosphate + Adenylyl sulfate (R00529, EC 2.7.7.4). Catalysed by 3'-phosphoadenosine 5'-phosphosulfate synthase: 133871315, 133875020.
* L-Asparagine <=> L-Aspartate. ATP + L-Aspartate + L-Glutamine + H2O <=> AMP + Diphosphate + L-Asparagine + L-Glutamate (R00578, EC 6.3.5.4). Catalysed by asparagine synthase (glutamine-hydrolysing): 133857226, 133878091.
* N-Acetylornithine <=> L-Ornithine. N-Acetylornithine + H2O <=> Acetate + L-Ornithine (R00669, EC 3.5.1.14, 3.5.1.16). Catalysed by acetylornithine deacetylase: 133854801, 133854808; aminoacylase: 133854503, 133881677, 133881814.
* (S)-Lactate <=> Pyruvate. (S)-Lactate + NAD+ <=> Pyruvate + NADH + H+ (R00703, EC 1.1.1.27). Catalysed by L-lactate dehydrogenase: 133853705, 133854681.
* Ethanol <=> Acetaldehyde. Ethanol + NADP+ <=> Acetaldehyde + NADPH + H+ (R00746, EC 1.1.1.2). Catalysed by alcohol dehydrogenase (NADP+): 133872831, 133872832, 133872833, 133872890, 133873438, 133874026, 133874196, 133878282.
* Ethanol <=> Acetaldehyde. Ethanol + NAD+ <=> Acetaldehyde + NADH + H+ (R00754, EC 1.1.1.1). Catalysed by S-(hydroxymethyl)glutathione dehydrogenase / alcohol dehydrogenase: 133855432, 133857266, 133859476, 133870826, 133871690, 133871890, 133883098; alcohol dehydrogenase class-P: 133854991, 133866593, 133866594, 133866595, 133866597, 133866869, 133867258, 133867418.
* 5-Phosphoribosylamine <=> 5-Phospho-alpha-D-ribose 1-diphosphate. 5-Phosphoribosylamine + Diphosphate + L-Glutamate <=> L-Glutamine + 5-Phospho-alpha-D-ribose 1-diphosphate + H2O (R01072, EC 2.4.2.14). Catalysed by amidophosphoribosyltransferase: 133881868.
* L-Leucine <=> 4-Methyl-2-oxopentanoate. L-Leucine + 2-Oxoglutarate <=> 4-Methyl-2-oxopentanoate + L-Glutamate (R01090, EC 2.6.1.42). Catalysed by branched-chain amino acid aminotransferase: 133851297, 133865902, 133881940, 133882442.
* Butanoyl-CoA <=> Crotonoyl-CoA. Butanoyl-CoA + FAD <=> FADH2 + Crotonoyl-CoA (R01175, EC 1.3.3.6, 1.3.8.7). Catalysed by acyl-CoA oxidase: 133854879, 133856526, 133861212, 133874030; acyl-CoA dehydrogenase: 133880829.
* L-Asparagine <=> 3-Cyano-L-alanine. L-Asparagine <=> 3-Cyano-L-alanine + H2O (R01267, EC 3.5.5.4, 4.2.1.65). Catalysed by beta-cyano-L-alanine hydratase/nitrilase: 133872323, 133877442.
* alpha-D-Glucose <=> beta-D-Glucose (R01602, EC 5.1.3.3). Catalysed by aldose 1-epimerase: 133859720, 133866986, 133876563.
* beta-D-Glucose <=> beta-D-Glucose 6-phosphate. ATP + beta-D-Glucose <=> ADP + beta-D-Glucose 6-phosphate (R01600, EC 2.7.1.1). Catalysed by hexokinase: 133857213, 133864105, 133871740, 133877789.
* alpha-D-Glucose <=> alpha-D-Glucose 6-phosphate. ATP + alpha-D-Glucose <=> ADP + alpha-D-Glucose 6-phosphate (R01786, EC 2.7.1.1). Catalysed by hexokinase: 133857213, 133864105, 133871740, 133877789.
* (S)-3-Hydroxybutanoyl-CoA <=> Acetoacetyl-CoA. (S)-3-Hydroxybutanoyl-CoA + NAD+ <=> Acetoacetyl-CoA + NADH + H+ (R01975, EC 1.1.1.35). Catalysed by enoyl-CoA hydratase/3-hydroxyacyl-CoA dehydrogenase: 133857054, 133880614, 133880632, 133880664, 133880671, 133880679, 133880687, 133880695, 133880710.
* 2-Hexaprenyl-3-methyl-5-hydroxy-6-methoxy-1,4-benzoquinone <=> Ubiquinone-6. 2-Hexaprenyl-3-methyl-5-hydroxy-6-methoxy-1,4-benzoquinone + S-Adenosyl-L-methionine <=> Ubiquinone-6 + S-Adenosyl-L-homocysteine (R02175, EC 2.1.1.64). Catalysed by polyprenyldihydroxybenzoate methyltransferase / 3-demethylubiquinol 3-O-methyltransferase: 133879948.
* N-Acetylornithine <=> N-Acetyl-L-glutamate 5-semialdehyde. N-Acetylornithine + 2-Oxoglutarate <=> N-Acetyl-L-glutamate 5-semialdehyde + L-Glutamate (R02283, EC 2.6.1.11). Catalysed by acetylornithine aminotransferase: 133863864, 133875462.
* Cinnamaldehyde <=> Cinnamoyl-CoA. Cinnamaldehyde + CoA + NADP+ <=> Cinnamoyl-CoA + NADPH + H+ (R02506, EC 1.2.1.44). Catalysed by cinnamoyl-CoA reductase: 133863769, 133877425, 133878698, 133878699, 133879564, 133879625.
* (+)-Neomenthol <=> (-)-Menthone. (+)-Neomenthol + NADP+ <=> (-)-Menthone + NADPH + H+ (R02548, EC 1.1.1.208). Catalysed by (+)-neomenthol dehydrogenase: 133853661, 133853662, 133854610, 133863626, 133863627, 133878393.
* Prunasin <=> Mandelonitrile. Prunasin + H2O <=> Mandelonitrile + D-Glucose (R02558, EC 3.2.1.21). Catalysed by beta-glucosidase: 133851072, 133852739, 133852785, 133862927, 133869316, 133869340, 133875257, 133877192, 133877193, 133877249, 133877303, 133877456, 133877457, 133877458, 133877585, 133877630, 133877631, 133877632, 133877641, 133877802, 133879515; beta-glucosidase: 133872803, 133873831, 133877481, 133877777, 133878059, 133878620, 133878621, 133878850, 133878851; beta-glucosidase: 133865972, 133866475, 133868738.
* Long-chain acyl-CoA <=> Long-chain fatty acid. Long-chain acyl-CoA + H2O <=> Long-chain fatty acid + CoA (R09450, EC 3.1.2.2). Catalysed by acyl-coenzyme A thioesterase 1/2/4: 133863785.
* Long-chain acyl-CoA <=> Wax ester (R09474, EC 2.3.1.20). Catalysed by diacylglycerol/phytol O-acyltransferase: 133851171, 133860068, 133861587.
* Long-chain acyl-CoA <=> Long-chain alcohol. Long-chain acyl-CoA + 2 NADPH + 2 H+ <=> Long-chain alcohol + 2 NADP+ + CoA (R10104, EC 1.2.1.84). Catalysed by alcohol-forming fatty acyl-CoA reductase: 133872423, 133875658, 133878205, 133878298, 133878382, 133878456.
* Long-chain alcohol <=> Wax ester. Long-chain acyl-CoA + Long-chain alcohol <=> CoA + Wax ester (R13459, EC 2.3.1.75). Catalysed by long-chain-alcohol O-fatty-acyltransferase: 133875380.
* Tropine <=> Tropinone. Tropine + NADP+ <=> Tropinone + NADPH + H+ (R02832, EC 1.1.1.206). Catalysed by tropinone reductase I: 133862319, 133862842, 133862844, 133874274, 133875301, 133875375, 133876900, 133877161, 133877162, 133877421, 133877422, 133877767, 133877769, 133877770, 133877778, 133877901, 133877902, 133877903, 133877904, 133877973, 133877974, 133878079, 133878522, 133878523.
* Prunasin <=> Amygdalin. Prunasin + D-Glucose <=> Amygdalin + H2O (R02985, EC 3.2.1.21). Catalysed by beta-glucosidase: 133851072, 133852739, 133852785, 133862927, 133869316, 133869340, 133875257, 133877192, 133877193, 133877249, 133877303, 133877456, 133877457, 133877458, 133877585, 133877630, 133877631, 133877632, 133877641, 133877802, 133879515; beta-glucosidase: 133872803, 133873831, 133877481, 133877777, 133878059, 133878620, 133878621, 133878850, 133878851; beta-glucosidase: 133865972, 133866475, 133868738.
* (S)-3-Hydroxybutanoyl-CoA <=> Crotonoyl-CoA. (S)-3-Hydroxybutanoyl-CoA <=> Crotonoyl-CoA + H2O (R03026, EC 4.2.1.17). Catalysed by enoyl-CoA hydratase: 133868816; enoyl-CoA hydratase/3-hydroxyacyl-CoA dehydrogenase: 133857054, 133880614, 133880632, 133880664, 133880671, 133880679, 133880687, 133880695, 133880710.
* (S)-2-Methylbutanoyl-CoA <=> 2-Methylbut-2-enoyl-CoA. (S)-2-Methylbutanoyl-CoA + Acceptor <=> 2-Methylbut-2-enoyl-CoA + Reduced acceptor (R03172, EC 1.3.8.7). Catalysed by acyl-CoA dehydrogenase: 133880829.
* Links (S)-2-Methylbutanoyl-CoA and CoA. (S)-2-Methylbutanoyl-CoA + Enzyme N6-(dihydrolipoyl)lysine <=> CoA + [Dihydrolipoyllysine-residue (2-methylpropanoyl)transferase] S-(2-methylbutanoyl)dihydrolipoyllysine (R03174, EC 2.3.1.168). Catalysed by 2-oxoisovalerate dehydrogenase E2 component (dihydrolipoyl transacylase): 133880747.
* Lathosterol <=> 5alpha-Cholest-8-en-3beta-ol (R03353, EC 5.3.3.5). Catalysed by cholestenol Delta-isomerase: 133863524.
* (3Z)-Phytochromobilin <=> Biliverdin. (3Z)-Phytochromobilin + 2 Oxidized ferredoxin <=> Biliverdin + 2 Reduced ferredoxin (R03678, EC 1.3.7.4). Catalysed by phytochromobilin:ferredoxin oxidoreductase: 133877096.
* 5-Phosphoribosylamine <=> 5'-Phosphoribosylglycinamide. ATP + 5-Phosphoribosylamine + Glycine <=> ADP + Orthophosphate + 5'-Phosphoribosylglycinamide (R04144, EC 6.3.4.13). Catalysed by phosphoribosylamine---glycine ligase: 133882258.
* 5'-Phosphoribosylglycinamide <=> 5'-Phosphoribosyl-N-formylglycinamide. 10-Formyltetrahydrofolate + 5'-Phosphoribosylglycinamide <=> Tetrahydrofolate + 5'-Phosphoribosyl-N-formylglycinamide (R04325, EC 2.1.2.2). Catalysed by phosphoribosylglycinamide formyltransferase: 133869920.
* 5'-Phosphoribosyl-N-formylglycinamide <=> 2-(Formamido)-N1-(5'-phosphoribosyl)acetamidine. ATP + 5'-Phosphoribosyl-N-formylglycinamide + L-Glutamine + H2O <=> ADP + Orthophosphate + 2-(Formamido)-N1-(5'-phosphoribosyl)acetamidine + L-Glutamate (R04463, EC 6.3.5.3). Catalysed by phosphoribosylformylglycinamidine synthase: 133862600.
* 2-(Formamido)-N1-(5'-phosphoribosyl)acetamidine <=> Aminoimidazole ribotide. ATP + 2-(Formamido)-N1-(5'-phosphoribosyl)acetamidine <=> ADP + Orthophosphate + Aminoimidazole ribotide (R04208, EC 6.3.3.1). Catalysed by phosphoribosylformylglycinamidine cyclo-ligase: 133852494.
* 1-(5-Phospho-D-ribosyl)-5-amino-4-imidazolecarboxylate <=> Aminoimidazole ribotide. 1-(5-Phospho-D-ribosyl)-5-amino-4-imidazolecarboxylate <=> Aminoimidazole ribotide + CO2 (R04209, EC 4.1.1.21). Catalysed by phosphoribosylaminoimidazole carboxylase: 133852318.
* 1-(5-Phospho-D-ribosyl)-5-amino-4-imidazolecarboxylate <=> 1-(5'-Phosphoribosyl)-5-amino-4-(N-succinocarboxamide)-imidazole. ATP + 1-(5-Phospho-D-ribosyl)-5-amino-4-imidazolecarboxylate + L-Aspartate <=> ADP + Orthophosphate + 1-(5'-Phosphoribosyl)-5-amino-4-(N-succinocarboxamide)-imidazole (R04591, EC 6.3.2.6). Catalysed by phosphoribosylaminoimidazole-succinocarboxamide synthase: 133871167.
* 1-(5'-Phosphoribosyl)-5-amino-4-(N-succinocarboxamide)-imidazole <=> 1-(5'-Phosphoribosyl)-5-amino-4-imidazolecarboxamide. 1-(5'-Phosphoribosyl)-5-amino-4-(N-succinocarboxamide)-imidazole <=> Fumarate + 1-(5'-Phosphoribosyl)-5-amino-4-imidazolecarboxamide (R04559, EC 4.3.2.2). Catalysed by adenylosuccinate lyase: 133862751.
* 1-(5'-Phosphoribosyl)-5-amino-4-imidazolecarboxamide <=> 1-(5'-Phosphoribosyl)-5-formamido-4-imidazolecarboxamide. 10-Formyltetrahydrofolate + 1-(5'-Phosphoribosyl)-5-amino-4-imidazolecarboxamide <=> Tetrahydrofolate + 1-(5'-Phosphoribosyl)-5-formamido-4-imidazolecarboxamide (R04560, EC 2.1.2.3). Catalysed by phosphoribosylaminoimidazolecarboxamide formyltransferase / IMP cyclohydrolase: 133868782.
* (2S,3S)-3-Hydroxy-2-methylbutanoyl-CoA <=> 2-Methylbut-2-enoyl-CoA. (2S,3S)-3-Hydroxy-2-methylbutanoyl-CoA <=> 2-Methylbut-2-enoyl-CoA + H2O (R04204, EC 4.2.1.17). Catalysed by enoyl-CoA hydratase: 133868816.
* (-)-Jasmonic acid <=> Methyl jasmonate. S-Adenosyl-L-methionine + (-)-Jasmonic acid <=> S-Adenosyl-L-homocysteine + Methyl jasmonate (R05759, EC 2.1.1.141). Catalysed by jasmonate O-methyltransferase: 133871129, 133871130.
* Divinyl chlorophyllide a <=> Chlorophyllide. Divinyl chlorophyllide a + NADPH + H+ <=> Chlorophyllide + NADP+ (R06272, EC 1.3.1.75). Catalysed by divinyl chlorophyllide a 8-vinyl-reductase: 133880003.
* Chlorophyllide <=> Protochlorophyllide. Chlorophyllide + NADP+ <=> Protochlorophyllide + NADPH + H+ (R03845, EC 1.3.1.33). Catalysed by protochlorophyllide reductase: 133861170, 133874983.
* Protochlorophyllide <=> Divinylprotochlorophyllide. Divinylprotochlorophyllide + NADPH + H+ <=> Protochlorophyllide + NADP+ (R06896, EC 1.3.1.75). Catalysed by divinyl chlorophyllide a 8-vinyl-reductase: 133880003.
* Chlorophyllide <=> Chlorophyll a. Chlorophyll a + H2O <=> Chlorophyllide + Phytol (R05618, EC 3.1.1.14). Catalysed by chlorophyllase: 133858602, 133868741, 133868907.
* Chlorophyll a <=> Pheophytin a. Chlorophyll a + 2 H+ <=> Pheophytin a + Magnesium cation (R08584, EC 4.99.1.10). Catalysed by magnesium dechelatase: 133854590, 133854695, 133866901.
* Chlorophyllide <=> Chlorophyll a. Chlorophyllide + Phytyl diphosphate <=> Chlorophyll a + Diphosphate (R06284, EC 2.5.1.62). Catalysed by chlorophyll/bacteriochlorophyll a synthase: 133874085.
* Chlorophyllide <=> 7(1)-Hydroxychlorophyllide a. Chlorophyllide + Oxygen + NADPH + H+ <=> 7(1)-Hydroxychlorophyllide a + H2O + NADP+ (R08203, EC 1.14.13.122). Catalysed by chlorophyllide a oxygenase: 133854758.
* 7(1)-Hydroxychlorophyllide a <=> Chlorophyllide b. 7(1)-Hydroxychlorophyllide a + Oxygen + NADPH + H+ <=> Chlorophyllide b + 2 H2O + NADP+ (R08204, EC 1.14.13.122). Catalysed by chlorophyllide a oxygenase: 133854758.
* Chlorophyllide b <=> Chlorophyll b. Chlorophyllide b + Phytyl diphosphate <=> Chlorophyll b + Diphosphate (R09067, EC 2.5.1.62). Catalysed by chlorophyll/bacteriochlorophyll a synthase: 133874085.
* Chlorophyll b <=> 7(1)-Hydroxychlorophyll a. 7(1)-Hydroxychlorophyll a + NAD+ <=> Chlorophyll b + NADH + H+ (R09069, EC 1.1.1.294). Catalysed by chlorophyll(ide) b reductase: 133857875, 133880230.
* 7(1)-Hydroxychlorophyll a <=> Chlorophyll a. 7(1)-Hydroxychlorophyll a + 2 Reduced ferredoxin + 2 H+ <=> Chlorophyll a + 2 Oxidized ferredoxin + H2O (R09071, EC 1.17.7.2). Catalysed by 7-hydroxymethyl chlorophyll a reductase: 133872930.
* Chlorophyll b <=> 7(1)-Hydroxychlorophyll a. 7(1)-Hydroxychlorophyll a + NADP+ <=> Chlorophyll b + NADPH + H+ (R09070, EC 1.1.1.294). Catalysed by chlorophyll(ide) b reductase: 133857875, 133880230.
* Chlorophyllide b <=> Chlorophyll b. Chlorophyll b + H2O <=> Chlorophyllide b + Phytol (R09068, EC 3.1.1.14). Catalysed by chlorophyllase: 133858602, 133868741, 133868907.
* 7(1)-Hydroxychlorophyllide a <=> Chlorophyllide b. 7(1)-Hydroxychlorophyllide a + NAD+ <=> Chlorophyllide b + NADH + H+ (R08914, EC 1.1.1.294). Catalysed by chlorophyll(ide) b reductase: 133857875, 133880230.
* 7(1)-Hydroxychlorophyllide a <=> Chlorophyllide b. 7(1)-Hydroxychlorophyllide a + NADP+ <=> Chlorophyllide b + NADPH + H+ (R08915, EC 1.1.1.294). Catalysed by chlorophyll(ide) b reductase: 133857875, 133880230.
* Chlorophyllide <=> Pheophorbide a. Chlorophyllide + 2 H+ <=> Pheophorbide a + Magnesium cation (R09033, EC 4.99.1.10). Catalysed by magnesium dechelatase: 133854590, 133854695, 133866901.
* Pheophorbide a <=> Red chlorophyll catabolite. Pheophorbide a + 2 Reduced ferredoxin + 2 H+ + Oxygen <=> Red chlorophyll catabolite + 2 Oxidized ferredoxin (R08921, EC 1.14.15.17). Catalysed by pheophorbide a oxygenase: 133878644.
* Bacteriochlorophyllide a <=> Geranylgeranyl bacteriochlorophyllide a. Geranylgeranyl diphosphate + Bacteriochlorophyllide a <=> Geranylgeranyl bacteriochlorophyllide a + Diphosphate (R11514, EC 2.5.1.133). Catalysed by chlorophyll/bacteriochlorophyll a synthase: 133874085.
* Divinyl chlorophyllide a <=> Divinylprotochlorophyllide. Divinyl chlorophyllide a + NADP+ <=> Divinylprotochlorophyllide + NADPH + H+ (R06286, EC 1.3.1.33). Catalysed by protochlorophyllide reductase: 133861170, 133874983.
* Cyanidin <=> Leucocyanidin. Cyanidin + Succinate + CO2 + 2 H2O <=> Leucocyanidin + 2-Oxoglutarate + Oxygen + H+ (R05036, EC 1.14.20.4). Catalysed by anthocyanidin synthase: 133854322.
* Leucocyanidin <=> Taxifolin. Leucocyanidin + NADP+ <=> Taxifolin + NADPH + H+ (R03636, EC 1.1.1.219). Catalysed by bifunctional dihydroflavonol 4-reductase/flavanone 4-reductase: 133870740, 133872009.
* Leucocyanidin <=> Taxifolin. Leucocyanidin + 2-Oxoglutarate + Oxygen <=> Taxifolin + Succinate + CO2 + H2O (R05723, EC 1.14.20.4). Catalysed by anthocyanidin synthase: 133854322.
* Leucocyanidin <=> (+)-Catechin. Leucocyanidin + NADPH + H+ <=> (+)-Catechin + NADP+ + H2O (R06532, EC 1.17.1.3). Catalysed by leucoanthocyanidin reductase: 133865496, 133866636.
* Delphinidin <=> Leucodelphinidin. Delphinidin + Succinate + CO2 + 2 H2O <=> Leucodelphinidin + 2-Oxoglutarate + Oxygen + H+ (R05037, EC 1.14.20.4). Catalysed by anthocyanidin synthase: 133854322.
* Leucodelphinidin <=> Dihydromyricetin. Leucodelphinidin + NADP+ <=> Dihydromyricetin + NADPH + H+ (R05038, EC 1.1.1.219). Catalysed by bifunctional dihydroflavonol 4-reductase/flavanone 4-reductase: 133870740, 133872009.
* Leucodelphinidin <=> (+)-Gallocatechin. Leucodelphinidin + NADPH + H+ <=> (+)-Gallocatechin + NADP+ + H2O (R06533, EC 1.17.1.3). Catalysed by leucoanthocyanidin reductase: 133865496, 133866636.
* Lathosterol <=> 7-Dehydrocholesterol. Lathosterol + 2 Ferrocytochrome b5 + Oxygen + 2 H+ <=> 7-Dehydrocholesterol + 2 Ferricytochrome b5 + 2 H2O (R07215, EC 1.14.19.20). Catalysed by Delta7-sterol 5-desaturase: 133859287.
* 1,7-Dimethylxanthine <=> 1,7-Dimethyluric acid. 1,7-Dimethylxanthine + Oxygen + H2O <=> 1,7-Dimethyluric acid + Hydrogen peroxide (R07977, EC 1.17.3.2). Catalysed by xanthine dehydrogenase/oxidase: 133877392.
* (+)-Borneol <=> (+)-Camphor. (+)-Borneol + NAD+ <=> (+)-Camphor + NADH + H+ (R02944, EC 1.1.1.198). Catalysed by (+)-borneol dehydrogenase: 133852007, 133873533.
* Primary fluorescent chlorophyll catabolite <=> Red chlorophyll catabolite. Primary fluorescent chlorophyll catabolite + 2 Oxidized ferredoxin <=> Red chlorophyll catabolite + 2 Reduced ferredoxin + 2 H+ (R09032, EC 1.3.7.12). Catalysed by red chlorophyll catabolite reductase: 133863908, 133864717.
* Long-chain aldehyde <=> Alkane. Long-chain aldehyde <=> Alkane + CO (R09466, EC 4.1.99.5). Catalysed by aldehyde decarbonylase: 133870172, 133879696, 133880012, 133880041, 133880250, 133880523.
* (2E,6E)-Farnesol <=> trans,trans-Farnesyl phosphate. (2E,6E)-Farnesol + CTP <=> trans,trans-Farnesyl phosphate + CDP (R09849, EC 2.7.1.216). Catalysed by farnesol kinase: 133876971.
* (+)-Secoisolariciresinol <=> (-)-Lariciresinol. (+)-Secoisolariciresinol + NADP+ <=> (-)-Lariciresinol + NADPH + H+ (R10228, EC 1.23.1.4). Catalysed by pinoresinol/lariciresinol reductase: 133854309, 133854381.
* (-)-Lariciresinol <=> (-)-Pinoresinol. (-)-Lariciresinol + NADP+ <=> (-)-Pinoresinol + NADPH + H+ (R10227, EC 1.23.1.3). Catalysed by pinoresinol/lariciresinol reductase: 133854309, 133854381.
* (2E,6E)-Farnesol <=> 2-trans,6-trans-Farnesal. (2E,6E)-Farnesol + NAD+ <=> 2-trans,6-trans-Farnesal + NADH + H+ (R10412, EC 1.1.1.354). Catalysed by NAD+-dependent farnesol dehydrogenase: 133866771.
* Very-long-chain (3R)-3-hydroxyacyl-CoA <=> Very-long-chain 3-oxoacyl-CoA. Very-long-chain (3R)-3-hydroxyacyl-CoA + NADP+ <=> Very-long-chain 3-oxoacyl-CoA + NADPH + H+ (R10826, EC 1.1.1.330). Catalysed by 17beta-estradiol 17-dehydrogenase / very-long-chain 3-oxoacyl-CoA reductase: 133858496, 133860137, 133865498, 133865513.
* Very-long-chain (3R)-3-hydroxyacyl-CoA <=> Very-long-chain trans-2,3-dehydroacyl-CoA. Very-long-chain (3R)-3-hydroxyacyl-CoA <=> Very-long-chain trans-2,3-dehydroacyl-CoA + H2O (R10827, EC 4.2.1.134). Catalysed by very-long-chain (3R)-3-hydroxyacyl-CoA dehydratase: 133851341, 133877975.
* Very-long-chain trans-2,3-dehydroacyl-CoA <=> Very-long-chain acyl-CoA. Very-long-chain acyl-CoA + NADP+ <=> Very-long-chain trans-2,3-dehydroacyl-CoA + NADPH + H+ (R10828, EC 1.3.1.93). Catalysed by very-long-chain enoyl-CoA reductase: 133862772, 133862773.
* Bacteriochlorophyll a <=> Geranylgeranyl bacteriochlorophyllide a. Bacteriochlorophyll a + 3 NADP+ <=> Geranylgeranyl bacteriochlorophyllide a + 3 NADPH + 3 H+ (R11226, EC 1.3.1.111). Catalysed by geranylgeranyl diphosphate/geranylgeranyl-bacteriochlorophyllide a reductase: 133875278, 133878602.
* Dihydro-4-coumaroyl-CoA <=> Phloretin. Dihydro-4-coumaroyl-CoA + 3 Malonyl-CoA <=> Phloretin + 4 CoA + 3 CO2 (R12117, EC 2.3.1.74). Catalysed by chalcone synthase: 133860107, 133860108, 133872611.
* Phloretin <=> Phlorizin. UDP-glucose + Phloretin <=> UDP + Phlorizin (R12088, EC 2.4.1.357). Catalysed by phlorizin synthase: 133857390, 133870535, 133870598, 133870756, 133870853, 133871374, 133872017.
* 9-Hydroxy-12-oxo-10(E),15(Z)-octadecadienoic acid <=> 9-Hydroxy-12-oxo-15(Z)-octadecenoic acid. 9-Hydroxy-12-oxo-10(E),15(Z)-octadecadienoic acid + NADPH + H+ <=> 9-Hydroxy-12-oxo-15(Z)-octadecenoic acid + NADP+ (R12141, EC 1.3.1.-). Catalysed by chloroplastic oxoene reductase: 133879698, 133879716, 133880198, 133880560.
* Links (11R)-Carlactonoic acid and (11R)-Methyl carlactonoate. (11R)-Carlactonoic acid + S-Adenosyl-L-methionine <=> (11R)-Methyl carlactonoate + S-Adenosyl-L-homocysteine (R13561, EC 2.1.1.-). Catalysed by carlactonoate methyltransferase: 133852753.
* Links (11R)-Methyl carlactonoate and (11R)-Hydroxymethyl carlactonoate. (11R)-Methyl carlactonoate + 2-Oxoglutarate + Oxygen <=> (11R)-Hydroxymethyl carlactonoate + Succinate + CO2 (R13562, EC 1.14.11.-). Catalysed by methylcarlactonoate oxidoreductase: 133858857.
* UDP-glucose <=> D-Glucose 1-phosphate. UDP-glucose + H2O <=> UMP + D-Glucose 1-phosphate (R00287, EC 3.6.1.9). Catalysed by ectonucleotide pyrophosphatase/phosphodiesterase family member 1/3: 133857130.
* UDP-glucose <=> D-Glucose 1-phosphate. UTP + D-Glucose 1-phosphate <=> Diphosphate + UDP-glucose (R00289, EC 2.7.7.64, 2.7.7.9). Catalysed by UTP--glucose-1-phosphate uridylyltransferase: 133859466, 133863738; UDP-sugar pyrophosphorylase: 133866773.
* UDP-glucose <=> Amylose. UDP-glucose + Amylose <=> UDP + Amylose (R00292, EC 2.4.1.242). Catalysed by granule-bound starch synthase: 133854027, 133863930.
* D-Fructose <=> D-Fructose 6-phosphate. ATP + D-Fructose <=> ADP + D-Fructose 6-phosphate (R00760, EC 2.7.1.1, 2.7.1.4). Catalysed by hexokinase: 133857213, 133864105, 133871740, 133877789; fructokinase: 133859106, 133859368, 133861821, 133862479, 133878883.
* UDP-glucose <=> Sucrose 6'-phosphate. UDP-glucose + D-Fructose 6-phosphate <=> UDP + Sucrose 6'-phosphate (R00766, EC 2.4.1.14). Catalysed by sucrose-phosphate synthase: 133856639, 133862062, 133870759, 133872011.
* Sucrose 6'-phosphate <=> Sucrose. Sucrose 6'-phosphate + H2O <=> Sucrose + Orthophosphate (R00805, EC 3.1.3.24). Catalysed by sucrose-6-phosphatase: 133874128, 133880678.
* Sucrose <=> D-Fructose. Sucrose + H2O <=> D-Fructose + D-Glucose (R00801, EC 3.2.1.20, 3.2.1.26). Catalysed by alpha-glucosidase: 133868392, 133869039; beta-fructofuranosidase: 133854515, 133861910, 133862946, 133863445, 133873318, 133873320; beta-fructofuranosidase: 133851403, 133860954, 133865664, 133871028, 133877783, 133879672, 133881730, 133882947.
* Sucrose <=> UDP-glucose. UDP-glucose + D-Fructose <=> UDP + Sucrose (R00806, EC 2.4.1.13). Catalysed by sucrose synthase: 133851494, 133858058, 133859479, 133866539, 133867207.
* UDP-glucose <=> alpha,alpha'-Trehalose 6-phosphate. UDP-glucose + alpha-D-Glucose 6-phosphate <=> UDP + alpha,alpha'-Trehalose 6-phosphate (R02737, EC 2.4.1.15). Catalysed by trehalose 6-phosphate synthase/phosphatase: 133854087, 133867064, 133867815, 133869390, 133874745, 133875753, 133877532.
* alpha,alpha'-Trehalose 6-phosphate <=> alpha,alpha-Trehalose. alpha,alpha'-Trehalose 6-phosphate + H2O <=> alpha,alpha-Trehalose + Orthophosphate (R02778, EC 3.1.3.12). Catalysed by trehalose 6-phosphate phosphatase: 133854890, 133857939, 133858597, 133860627, 133861911, 133862403, 133862432, 133864071, 133870940; trehalose 6-phosphate synthase/phosphatase: 133854087, 133867064, 133867815, 133869390, 133874745, 133875753, 133877532.
* Links UDP-glucose and UDP-6-sulfoquinovose. UDP-glucose + Sulfite <=> UDP-6-sulfoquinovose + H2O (R05775, EC 3.13.1.1). Catalysed by UDP-sulfoquinovose synthase: 133865772.
* (S)-3-Methyl-2-oxopentanoic acid + Enzyme N6-(lipoyl)lysine <=> [Dihydrolipoyllysine-residue (2-methylpropanoyl)transferase] S-(2-methylbutanoyl)dihydrolipoyllysine + CO2 (R04225, EC 1.2.4.4). Catalysed by 2-oxoisovalerate dehydrogenase E1 component subunit alpha: 133858171, 133866969; 2-oxoisovalerate dehydrogenase E1 component subunit beta: 133877254.
* Prephytoene diphosphate <=> all-trans-Phytoene + Diphosphate (R07270, EC 2.5.1.32). Catalysed by 15-cis-phytoene synthase: 133859475, 133859691, 133878315.
* Episterol + 2 Ferrocytochrome b5 + Oxygen + 2 H+ <=> 5,7,24(28)-Ergostatrienol + 2 Ferricytochrome b5 + 2 H2O (R07505). Catalysed by Delta7-sterol 5-desaturase: 133859287.
* Enzyme N6-(dihydrolipoyl)lysine + NAD+ <=> Enzyme N6-(lipoyl)lysine + NADH + H+ (R07618, EC 1.8.1.4). Catalysed by dihydrolipoyl dehydrogenase: 133879952, 133883080.

## Other genes on the map
* 133881637: pyruvate, phosphate dikinase, chloroplastic [K01006; EC 2.7.9.1]
* 133868042: pyruvate decarboxylase 1 [K01568; EC 4.1.1.1]
* 133872956: pyruvate decarboxylase 2 [K01568; EC 4.1.1.1]
* 133878397: pyruvate decarboxylase 2-like [K01568; EC 4.1.1.1]
* 133878696: N-carbamoylputrescine amidase [K12251; EC 3.5.1.53]
* 133857440: cytochrome P450 734A1 [K15639; EC 1.14.-.-]
* 133865746: cytochrome P450 711A1 [K20771; EC 1.14.-.-]
* 133867104: gamma-glutamyl peptidase 3-like [K22314; EC 3.4.19.16]
* 133882927: gamma-glutamyl peptidase 5-like [K22314; EC 3.4.19.16]

## Modules complete in this genome
* Lysine biosynthesis, DAP aminotransferase pathway, aspartate => lysine (M00527)
* Tocopherol/tocotorienol biosynthesis, homogentisate + phytyl/geranylgeranyl-PP => tocopherol/tocotorienol (M00112)
* Jasmonic acid biosynthesis (M00113)
* Valine/isoleucine biosynthesis, pyruvate => valine / 2-oxobutanoate => isoleucine (M00019)
* Cysteine biosynthesis, serine => cysteine (M00021)
* Shikimate pathway, phosphoenolpyruvate + erythrose-4P => chorismate (M00022)
* Tryptophan biosynthesis, chorismate => tryptophan (M00023)
* Riboflavin biosynthesis, plants and bacteria, GTP => riboflavin/FMN/FAD (M00125)
* Ethylene biosynthesis, methionine => ethylene (M00368)
* C10-C20 isoprenoid biosynthesis, bacteria (M00364)
* C10-C20 isoprenoid biosynthesis, plants (M00366)
* Histidine biosynthesis, PRPP => histidine (M00026)
* Tyrosine biosynthesis, chorismate => arogenate => tyrosine (M00040)
* Flavanone biosynthesis, phenylalanine => naringenin (M00137)
* Flavonoid biosynthesis, naringenin => pelargonidin (M00138)
* Monolignol biosynthesis, phenylalanine/tyrosine => monolignol (M00039)
* Castasterone biosynthesis, plants, campesterol => castasterone (M00371)
* Glyoxylate cycle (M00012)
* Abscisic acid biosynthesis, plants, 9'-cis-neoxanthin/9-cis-violaxanthin => abscisic acid (M00372)
* Ascorbate biosynthesis, plants, fructose-6P => ascorbate (M00114)
* Threonine biosynthesis, aspartate => homoserine => threonine (M00018)
* Heme biosynthesis, plants and bacteria, glutamate => heme (M00121)
* C5 isoprenoid biosynthesis, mevalonate pathway (M00095)
* C5 isoprenoid biosynthesis, non-mevalonate pathway (M00096)
* Lycopene biosynthesis, geranylgeranyl-PP => lycopene (M00097)
* Leucine biosynthesis, 2-oxoisovalerate => 2-oxoisocaproate (M00432)
* Phenylalanine biosynthesis, chorismate => arogenate => phenylalanine (M00910)
* Gibberellin A12 biosynthesis, plants, GAPP => GA12 (M00927)
* Phytosterol biosynthesis, squalene 2,3-epoxide => campesterol/sitosterol (M00917)
* Phylloquinone biosynthesis, chorismate (+ phytyl-PP) => phylloquinol (M00932)
* Plastoquinone biosynthesis, homogentisate + solanesyl-PP => plastoquinol (M00933)
* Melatonin biosynthesis, plants, tryptophan => serotonin => melatonin (M00936)
* Gibberellin A4/A1 biosynthesis, plants, GA12/GA53 => GA4/GA1 (M00928)
* Lutein biosynthesis, plants, lycopene => lutein (M01040)
* Xanthophyll cycle (M01046)
* Zeaxanthin biosynthesis, lycopene => beta-carotene => zeaxanthin (M01045)
